Path2Models BMID000000142299: Synthesis and degradation of ketone bodies
Organism: Butyrivibrio fibrisolvens 16/4
1 reaction and 1 gene.
The model assigns no subsystems; reactions are grouped by the KEGG pathway of their KEGG reaction, so a group may be only a fragment of its pathway. Arrows are two-way because the pipeline did not curate directions.

- CoA + acetoacetyl-CoA(4-) <-> 2 acetyl-CoA(4-) in the intracellular. Acetyl-CoA:acetyl-CoA C-acetyltransferase (EC 2.3.1.16, 2.3.1.9), encoded by CIY_01200. KEGG R00238.